2807625.3 (emmamglass/PATHGENN): Inositol phosphate metabolism
Organism: Staphylococcus sp. SM3655
3 reactions and 4 genes.
The model file names no subsystems; reactions are grouped by the subsystem or pathway that their identifiers have in BiGG, VMH, KEGG or MetaCyc, so a group may be only a fragment of its pathway.
Gene identifiers with a prefix, such as pswu:SY83_02090, appear to be sequence matches in KEGG and can belong to other species.

- (+)-chiro-inositol + NAD <=> (2R,3R,4S,5S,6R)-2,3,4,5,6-pentahydroxycyclohexanone + NADH + H+ in the cytosol. D-Chiro-Inositol:Nad+ Oxidoreductase (EC 1.1.1.18, 1.1.1.369), encoded by pswu:SY83_02090 or muh:HYN43_022425.
- Inositol 1-phosphate + H2O => Phosphate + L-Inositol in the cytosol. 1D-myo-Inositol 1-phosphate phosphohydrolase (EC 3.1.3.25), encoded by sav:SAV2311 or sam:MW0990.
- Inositol 4-phosphate + H2O => Phosphate + L-Inositol in the cytosol. 1D-myo-Inositol 4-phosphate phosphohydrolase (EC 3.1.3.25), encoded by sav:SAV2311 or sam:MW0990.